One subsystem of AGORA2 Ralstonia pickettii 12J, a genome-scale metabolic model of Ralstonia pickettii 12J, version 2.01: 309 reactions (part 1 of 2).

- 1,5-Diaminopentane [extracellular space] <=> 1,5-Diaminopentane [periplasm]. 1,5-Diaminopentane diffusion extracellular to periplasm, no gene assigned.
- 1,5-Diaminopentane [cytosol] => 1,5-Diaminopentane [periplasm]. 1,5-Diaminopentane (cadaverine) export, periplasmatic, no gene assigned.
- meso-2,6-Diaminoheptanedioate [extracellular space] <=> meso-2,6-Diaminoheptanedioate [periplasm]. meso-2,6-Diaminoheptanedioate diffusion extracellular to periplasm, no gene assigned.
- meso-2,6-Diaminoheptanedioate [periplasm] + H+ [periplasm] <=> meso-2,6-Diaminoheptanedioate [cytosol] + H+ [cytosol]. meso-2,6-Diaminoheptanedioate transport via proton symport, reversible, periplasmatic, no gene assigned.
- 2-Hydroxyphenylacetate [extracellular space] <=> 2-Hydroxyphenylacetate [periplasm]. 2-Hydroxyphenylacetate diffusion extracellular to periplasm, no gene assigned.
- 2-Hydroxyphenylacetate [periplasm] + H+ [periplasm] <=> 2-Hydroxyphenylacetate [cytosol] + H+ [cytosol]. 2-Hydroxyphenylacetate transport in via proton symport reversible, periplasmatic, no gene assigned.
- 7-Aminoclonazepam [extracellular space] <=> 7-Aminoclonazepam [periplasm]. 7-Aminoclonazepam diffusion extracellular to periplasm, no gene assigned.
- 7-Aminoclonazepam [periplasm] <=> 7-Aminoclonazepam [cytosol]. 7-Aminoclonazepam transport, reversible, hypothetical reaction, periplasmatic, no gene assigned.
- N-acetyl-D-glucosamine [extracellular space] <=> N-acetyl-D-glucosamine [periplasm]. N-acetyl-D-glucosamine diffusion extracellular to periplasm, no gene assigned.
- N-acetyl-D-glucosamine [periplasm] + Phosphoenolpyruvate [cytosol] => N-acetyl-D-glucosamine 6-phosphate(2-) [cytosol] + Pyruvate [cytosol]. N-Acetyl-D-glucosamine transport via PEP:Pyr PTS, periplasmatic, no gene assigned.
- H+ [periplasm] + Pyruvate [periplasm] <=> H+ [cytosol] + Pyruvate [cytosol]. Transport of Pyruvate Reversible via Proton Symport, periplasmatic, no gene assigned.
- Acetate [extracellular space] <=> Acetate [periplasm]. acetate diffusion extracellular to periplasm, no gene assigned.
- Acetate [periplasm] <=> Acetate [cytosol]. acetate transporter, periplasmatic, no gene assigned.
- Adenine [extracellular space] <=> Adenine [periplasm]. Adenine diffusion extracellular to periplasm, no gene assigned.
- Adenosine [extracellular space] <=> Adenosine [periplasm]. Adenosine diffusion extracellular to periplasm, no gene assigned.
- Adenosine [periplasm] + H+ [periplasm] <=> Adenosine [cytosol] + H+ [cytosol]. Adenosine Transport Cnt3, periplasmatic, no gene assigned.
- Adenosylcobalamin [extracellular space] <=> Adenosylcobalamin [periplasm]. Adenosylcobalamin diffusion extracellular to periplasm, no gene assigned.
- Adenosylcobalamin [periplasm] + ATP [cytosol] + H2O [cytosol] => Adenosylcobalamin [cytosol] + ADP [cytosol] + H+ [cytosol] + phosphate [cytosol]. Adenosylcobalamin transport via ABC system, periplasmatic, no gene assigned.
- 2-Oxoglutarate [extracellular space] <=> 2-Oxoglutarate [periplasm]. 2-Oxoglutarate diffusion extracellular to periplasm, no gene assigned.
- 2-Oxoglutarate [periplasm] + H+ [periplasm] <=> 2-Oxoglutarate [cytosol] + H+ [cytosol]. 2-oxoglutarate reversible transport via symport, periplasmatic, no gene assigned.
- L-alanyl-L-aspartate [extracellular space] <=> L-alanyl-L-aspartate [periplasm]. L-alanyl-L-aspartate diffusion extracellular to periplasm, no gene assigned.
- L-alanyl-L-aspartate [periplasm] + ATP [cytosol] + H2O [cytosol] => ADP [cytosol] + L-alanyl-L-aspartate [cytosol] + H+ [cytosol] + phosphate [cytosol]. L-alanyl-L-aspartate transport via ABC system, periplasmatic, no gene assigned.
- L-alanyl-L-glutamine [extracellular space] <=> L-alanyl-L-glutamine [periplasm]. L-alanyl-L-glutamine diffusion extracellular to periplasm, no gene assigned.
- L-alanyl-L-glutamine [periplasm] + ATP [cytosol] + H2O [cytosol] => ADP [cytosol] + L-alanyl-L-glutamine [cytosol] + H+ [cytosol] + phosphate [cytosol]. L-alanyl-L-glutamine transport via ABC system, periplasmatic, no gene assigned.
- L-alanyl-L-glutamate [extracellular space] <=> L-alanyl-L-glutamate [periplasm]. L-alanyl-L-glutamate diffusion extracellular to periplasm, no gene assigned.
- L-alanyl-L-glutamate [periplasm] + ATP [cytosol] + H2O [cytosol] => ADP [cytosol] + L-alanyl-L-glutamate [cytosol] + H+ [cytosol] + phosphate [cytosol]. L-alanyl-L-glutamate transport via ABC system, periplasmatic, no gene assigned.
- L-alanylglycine [extracellular space] <=> L-alanylglycine [periplasm]. L-alanylglycine diffusion extracellular to periplasm, no gene assigned.
- L-alanylglycine [periplasm] + ATP [cytosol] + H2O [cytosol] => ADP [cytosol] + L-alanylglycine [cytosol] + H+ [cytosol] + phosphate [cytosol]. L-alanylglycine transport via ABC system, periplasmatic, no gene assigned.
- L-alanyl-L-histidine [extracellular space] <=> L-alanyl-L-histidine [periplasm]. L-alanyl-L-histidine diffusion extracellular to periplasm, no gene assigned.
- L-alanyl-L-histidine [periplasm] + ATP [cytosol] + H2O [cytosol] => ADP [cytosol] + L-alanyl-L-histidine [cytosol] + H+ [cytosol] + phosphate [cytosol]. L-alanyl-L-histidine transport via ABC system, periplasmatic, no gene assigned.
- L-alanyl-L-leucine [extracellular space] <=> L-alanyl-L-leucine [periplasm]. L-alanyl-L-leucine diffusion extracellular to periplasm, no gene assigned.
- L-alanyl-L-leucine [periplasm] + ATP [cytosol] + H2O [cytosol] => ADP [cytosol] + L-alanyl-L-leucine [cytosol] + H+ [cytosol] + phosphate [cytosol]. L-alanyl-L-leucine transport via ABC system, periplasmatic, no gene assigned.
- L-alanyl-L-threonine [extracellular space] <=> L-alanyl-L-threonine [periplasm]. L-alanyl-L-threonine diffusion extracellular to periplasm, no gene assigned.
- L-alanyl-L-threonine [periplasm] + ATP [cytosol] + H2O [cytosol] => ADP [cytosol] + L-alanyl-L-threonine [cytosol] + H+ [cytosol] + phosphate [cytosol]. L-alanyl-L-threonine transport via ABC system, periplasmatic, no gene assigned.
- L-alanine [extracellular space] <=> L-alanine [periplasm]. L-alanine diffusion extracellular to periplasm, no gene assigned.
- L-alanine [periplasm] + H+ [periplasm] <=> L-alanine [cytosol] + H+ [cytosol]. L-Alanine Reversible Transport via Proton Symport, periplasmatic, no gene assigned.
- Allantoin [extracellular space] <=> Allantoin [periplasm]. Allantoin diffusion extracellular to periplasm, no gene assigned.
- Allantoin [periplasm] + H+ [periplasm] <=> Allantoin [cytosol] + H+ [cytosol]. Allatoin transport in via proton symport, periplasmatic, no gene assigned.
- 7-Amino Nitrozepam [extracellular space] <=> 7-Amino Nitrozepam [periplasm]. 7-Amino Nitrozepam diffusion extracellular to periplasm, no gene assigned.
- 7-Amino Nitrozepam [periplasm] <=> 7-Amino Nitrozepam [cytosol]. 7-Amino Nitrozepam transport, reversible, hypothetical reaction, periplasmatic, no gene assigned.
- L-arabinose [extracellular space] <=> L-arabinose [periplasm]. L-arabinose diffusion extracellular to periplasm, no gene assigned.
- L-arabinose [periplasm] + ATP [cytosol] + H2O [cytosol] => ADP [cytosol] + L-arabinose [cytosol] + H+ [cytosol] + phosphate [cytosol]. L-arabinose transport via ABC system, periplasmatic (EC 3.6.3.17), no gene assigned.
- Arbutin [extracellular space] <=> Arbutin [periplasm]. Arbutin diffusion extracellular to periplasm, no gene assigned.
- Arbutin [periplasm] + Phosphoenolpyruvate [cytosol] => Arbutin 6-phosphate [cytosol] + Pyruvate [cytosol]. arbutin transport via PEP:Pyr PTS, periplasmatic, no gene assigned.
- L-asparagine [extracellular space] <=> L-asparagine [periplasm]. L-asparagine diffusion extracellular to periplasm, no gene assigned.
- L-asparagine [periplasm] + H+ [periplasm] <=> L-asparagine [cytosol] + H+ [cytosol]. L-asparagine reversible transport via proton symport, periplasmatic, no gene assigned.
- arsenite [extracellular space] <=> arsenite [periplasm]. arsenite diffusion extracellular to periplasm, no gene assigned.
- arsenite [periplasm] <=> arsenite [cytosol]. arsenite transport via diffusion, periplasmatic, no gene assigned.
- arsenate [extracellular space] <=> arsenate [periplasm]. arsenate diffusion extracellular to periplasm, no gene assigned.
- arsenate [periplasm] <=> arsenate [cytosol]. Arsenate transport via permease, periplasmatic, no gene assigned.
- L-aspartate [extracellular space] <=> L-aspartate [periplasm]. L-aspartate diffusion extracellular to periplasm, no gene assigned.
- L-aspartate [periplasm] + ATP [cytosol] + H2O [cytosol] => ADP [cytosol] + L-aspartate [cytosol] + H+ [cytosol] + phosphate [cytosol]. L-aspartate transport via ABC system, periplasmatic (EC 3.6.3.21), no gene assigned.
- L-aspartate [periplasm] + H+ [periplasm] <=> L-aspartate [cytosol] + H+ [cytosol]. L-aspartate reversible transport via proton symport, periplasmatic, no gene assigned.
- L-aspartate [periplasm] + 2 H+ [periplasm] => L-aspartate [cytosol] + 2 H+ [cytosol]. Aspartate transport via proton symport (2 H) irreversible, periplasmatic, no gene assigned.
- (R)-3-hydroxybutyrate [extracellular space] <=> (R)-3-hydroxybutyrate [periplasm]. (R)-3-hydroxybutyrate diffusion extracellular to periplasm, no gene assigned.
- (R)-3-hydroxybutyrate [periplasm] <=> (R)-3-hydroxybutyrate [cytosol]. Transport of (R)-3-hydroxybutanoate [extraorganism-cytosol](passive), periplasmatic, no gene assigned.
- butanesulfonate [extracellular space] <=> butanesulfonate [periplasm]. butanesulfonate diffusion extracellular to periplasm, no gene assigned.
- ATP [cytosol] + butanesulfonate [periplasm] + H2O [cytosol] => ADP [cytosol] + butanesulfonate [cytosol] + H+ [cytosol] + phosphate [cytosol]. butanesulfonate transport via ABC system, periplasmatic, no gene assigned.
- calcium(2+) [extracellular space] <=> calcium(2+) [periplasm]. calcium(2+) diffusion extracellular to periplasm (EC 3.6.3.8), no gene assigned.
- calcium(2+) [periplasm] + H+ [cytosol] => calcium(2+) [cytosol] + H+ [periplasm]. Calcium transport via proton antiport, irreversible, periplasmatic, no gene assigned.
- Cob(I)alamin [extracellular space] <=> Cob(I)alamin [periplasm]. Cob(I)alamin diffusion extracellular to periplasm, no gene assigned.
- ATP [cytosol] + Cob(I)alamin [periplasm] + H2O [cytosol] => ADP [cytosol] + Cob(I)alamin [cytosol] + H+ [cytosol] + phosphate [cytosol]. Cob(1)alamin transport via ABC system, periplasmatic (EC 3.6.3.33), no gene assigned.
- Cob(II)alamin [extracellular space] <=> Cob(II)alamin [periplasm]. Cob(II)alamin diffusion extracellular to periplasm, no gene assigned.
- ATP [cytosol] + Cob(II)alamin [periplasm] + H2O [cytosol] => ADP [cytosol] + Cob(II)alamin [cytosol] + H+ [cytosol] + phosphate [cytosol]. Cob(II)alamin transport via ABC system, periplasmatic, no gene assigned.
- ATP [cytosol] + Cadmium [cytosol] + H2O [cytosol] => ADP [cytosol] + Cadmium [periplasm] + H+ [cytosol] + phosphate [cytosol]. cadmium transport out via ABC system, periplasmatic, no gene assigned.
- Cadmium [cytosol] + H+ [periplasm] + potassium [periplasm] <=> Cadmium [periplasm] + H+ [cytosol] + potassium [cytosol]. cadmium transport out via antiport, reversible, periplasmatic, no gene assigned.
- Cadmium [extracellular space] <=> Cadmium [periplasm]. Cadmium diffusion extracellular to periplasm, no gene assigned.
- potassium [periplasm] <=> potassium [cytosol]. potassium transport via uniport reversible (facilitated diffusion), periplasmatic, no gene assigned.
- H+ [periplasm] + potassium [periplasm] + Zinc [cytosol] <=> H+ [cytosol] + potassium [cytosol] + Zinc [periplasm]. ZN2t4, periplasmatic, no gene assigned.
- Zinc [extracellular space] <=> Zinc [periplasm]. Zinc diffusion extracellular to periplasm, no gene assigned.
- cellobiose [extracellular space] <=> cellobiose [periplasm]. cellobiose diffusion extracellular to periplasm, no gene assigned.
- cellobiose [periplasm] + Phosphoenolpyruvate [cytosol] => 6-Phospho-beta-D-glucosyl-(1,4)-D-glucose [cytosol] + Pyruvate [cytosol]. cellobiose transport via PEPPyr PTS, periplasmatic, no gene assigned.
- L-cysteinylglycine [extracellular space] <=> L-cysteinylglycine [periplasm]. L-cysteinylglycine diffusion extracellular to periplasm, no gene assigned.
- ATP [cytosol] + L-cysteinylglycine [periplasm] + H2O [cytosol] => ADP [cytosol] + L-cysteinylglycine [cytosol] + H+ [cytosol] + phosphate [cytosol]. L-cysteinylglycine transport via ABC system, periplasmatic, no gene assigned.
- Chloramphenicol [extracellular space] <=> Chloramphenicol [periplasm]. Chloramphenicol diffusion extracellular to periplasm, no gene assigned.
- Chloramphenicol [periplasm] <=> Chloramphenicol [cytosol]. Chloramphenicol transport, reversible, hypothetical reaction, periplasmatic, no gene assigned.
- Citrate [extracellular space] <=> Citrate [periplasm]. Citrate diffusion extracellular to periplasm, no gene assigned.
- Citrate [periplasm] + H+ [periplasm] => Citrate [cytosol] + H+ [cytosol]. citrate transport in via proton symport, periplasmatic, no gene assigned.
- Chloride [extracellular space] <=> Chloride [periplasm]. Chloride diffusion extracellular to periplasm, no gene assigned.
- Chloride [periplasm] <=> Chloride [cytosol]. Major Facilitator(MFS) TCDB:2.A.1.14.6, periplasmatic, no gene assigned.
- CO2 [extracellular space] <=> CO2 [periplasm]. carbon dioxide diffusion extracellular to periplasm, no gene assigned.
- CO2 [periplasm] <=> CO2 [cytosol]. CO2 Transporter via Diffusion, periplasmatic, no gene assigned.
- Co2+ [extracellular space] <=> Co2+ [periplasm]. Co2+ diffusion extracellular to periplasm, no gene assigned.
- Co2+ [cytosol] <=> Co2+ [periplasm]. cobalt transport in/out via permease (no H+), periplasmatic, no gene assigned.
- cytosine [extracellular space] <=> cytosine [periplasm]. cytosine diffusion extracellular to periplasm, no gene assigned.
- cytosine [periplasm] + H+ [periplasm] => cytosine [cytosol] + H+ [cytosol]. cytosine transport in via proton symport, periplasmatic, no gene assigned.
- Cu2+ [extracellular space] <=> Cu2+ [periplasm]. Cu2+ diffusion extracellular to periplasm, no gene assigned.
- ATP [cytosol] + Cu2+ [periplasm] + H2O [cytosol] => ADP [cytosol] + Cu2+ [cytosol] + H+ [cytosol] + phosphate [cytosol]. Copper transport via ABC system, periplasmatic, no gene assigned.
- ATP [cytosol] + Cu2+ [cytosol] + H2O [cytosol] => ADP [cytosol] + Cu2+ [periplasm] + H+ [cytosol] + phosphate [cytosol]. Copper export via ATPase, periplasmatic, no gene assigned.
- L-cysteine [extracellular space] <=> L-cysteine [periplasm]. L-cysteine diffusion extracellular to periplasm, no gene assigned.
- Clonazepam [extracellular space] <=> Clonazepam [periplasm]. Clonazepam diffusion extracellular to periplasm, no gene assigned.
- Clonazepam [periplasm] <=> Clonazepam [cytosol]. Clonazepam transport, reversible, hypothetical reaction, periplasmatic, no gene assigned.
- 2-deoxy-D-ribose [extracellular space] <=> 2-deoxy-D-ribose [periplasm]. 2-deoxy-D-ribose diffusion extracellular to periplasm, no gene assigned.
- ATP [cytosol] + 2-deoxy-D-ribose [periplasm] + H2O [cytosol] => ADP [cytosol] + 2-deoxy-D-ribose [cytosol] + H+ [cytosol] + phosphate [cytosol]. Deoxyribose transport via ABC system, periplasmatic, no gene assigned.
- ethanesulfonate [extracellular space] <=> ethanesulfonate [periplasm]. ethanesulfonate diffusion extracellular to periplasm, no gene assigned.
- ATP [cytosol] + ethanesulfonate [periplasm] + H2O [cytosol] => ADP [cytosol] + ethanesulfonate [cytosol] + H+ [cytosol] + phosphate [cytosol]. ethanesulfonate transport via ABC system, periplasmatic, no gene assigned.
- Fe2+ [extracellular space] <=> Fe2+ [periplasm]. Fe2+ diffusion extracellular to periplasm, no gene assigned.
- ATP [cytosol] + Fe2+ [periplasm] + H2O [cytosol] => ADP [cytosol] + Fe2+ [cytosol] + H+ [cytosol] + phosphate [cytosol]. iron (II) transport via ABC system, periplasmatic, no gene assigned.
- Fe3+ [extracellular space] <=> Fe3+ [periplasm]. Fe3+ diffusion extracellular to periplasm, no gene assigned.
- ATP [cytosol] + Fe3+ [periplasm] + H2O [cytosol] => ADP [cytosol] + Fe3+ [cytosol] + H+ [cytosol] + phosphate [cytosol]. iron (III) transport via ABC system, periplasmatic (EC 3.6.3.30), no gene assigned.
- Formate [extracellular space] <=> Formate [periplasm]. Formate diffusion extracellular to periplasm, no gene assigned.
- Formate [periplasm] <=> Formate [cytosol]. formate transport via diffusion, periplasmatic, no gene assigned.
- D-Fructose [extracellular space] <=> D-Fructose [periplasm]. D-Fructose diffusion extracellular to periplasm, no gene assigned.
- D-Fructose [periplasm] + Phosphoenolpyruvate [cytosol] => D-Fructose 1-phosphate [cytosol] + Pyruvate [cytosol]. D-fructose transport via PEP:Pyr PTS, periplasmatic, no gene assigned.
- Fumarate [extracellular space] <=> Fumarate [periplasm]. Fumarate diffusion extracellular to periplasm, no gene assigned.
- Fumarate [periplasm] + 2 H+ [periplasm] => Fumarate [cytosol] + 2 H+ [cytosol]. Fumarate transport via proton symport (2 H), periplasmatic, no gene assigned.
- Fumarate [cytosol] <=> Fumarate [periplasm]. Fumarate transport via diffusion, periplasmatic, no gene assigned.
- D-Galactarate [extracellular space] <=> D-Galactarate [periplasm]. D-Galactarate diffusion extracellular to periplasm, no gene assigned.
- D-Galactarate [periplasm] + H+ [periplasm] <=> D-Galactarate [cytosol] + H+ [cytosol]. galactarate transport in via proton symport, periplasmatic, no gene assigned.
- galactitol [extracellular space] <=> galactitol [periplasm]. galactitol diffusion extracellular to periplasm, no gene assigned.
- galactitol [periplasm] + Phosphoenolpyruvate [cytosol] => Galactitol 1-phosphate [cytosol] + Pyruvate [cytosol]. Galactitol transport via PEP:Pyr PTS, periplasmatic, no gene assigned.
- D-Galacturonate [cytosol] + H+ [cytosol] <=> D-Galacturonate [periplasm] + H+ [periplasm]. galacturonate transport in via proton symport, periplasmatic, no gene assigned.
- D-Galacturonate [extracellular space] <=> D-Galacturonate [periplasm]. D-Galacturonate diffusion extracellular to periplasm, no gene assigned.
- D-Galactose [extracellular space] <=> D-Galactose [periplasm]. D-Galactose diffusion extracellular to periplasm, no gene assigned.
- ATP [cytosol] + D-Galactose [periplasm] + H2O [cytosol] => ADP [cytosol] + D-Galactose [cytosol] + H+ [cytosol] + phosphate [cytosol]. D-galactose transport via ABC system, periplasmatic (EC 3.6.3.17), no gene assigned.
- D-Glucosamine [extracellular space] <=> D-Glucosamine [periplasm]. D-Glucosamine diffusion extracellular to periplasm, no gene assigned.
- D-Glucosamine [periplasm] + Phosphoenolpyruvate [cytosol] => D-Glucosamine 6-phosphate [cytosol] + Pyruvate [cytosol]. D-glucosamine transport via PEP:Pyr PTS, periplasmatic, no gene assigned.
- glycolaldehyde [extracellular space] <=> glycolaldehyde [periplasm]. glycolaldehyde diffusion extracellular to periplasm, no gene assigned.
- glycolaldehyde [periplasm] <=> glycolaldehyde [cytosol]. Glycoaldehydye reversible transport, periplasmatic, no gene assigned.
- D-gluconate [extracellular space] <=> D-gluconate [periplasm]. D-gluconate diffusion extracellular to periplasm, no gene assigned.
- D-gluconate [periplasm] + H+ [periplasm] <=> D-gluconate [cytosol] + H+ [cytosol]. D-gluconate transport via proton symport, reversible, periplasmatic, no gene assigned.
- D-glucarate(2-) [extracellular space] <=> D-glucarate(2-) [periplasm]. D-glucarate(2-) diffusion extracellular to periplasm, no gene assigned.
- D-glucarate(2-) [periplasm] + H+ [periplasm] <=> D-glucarate(2-) [cytosol] + H+ [cytosol]. glucarate transport in via proton symport, periplasmatic, no gene assigned.
- D-glucuronate [extracellular space] <=> D-glucuronate [periplasm]. D-glucuronate diffusion extracellular to periplasm, no gene assigned.
- D-glucuronate [periplasm] + H+ [periplasm] <=> D-glucuronate [cytosol] + H+ [cytosol]. glucuronate transport in via proton symport, periplasmatic, no gene assigned.
- D-glucose [extracellular space] <=> D-glucose [periplasm]. D-glucose diffusion extracellular to periplasm, no gene assigned.
- ATP [cytosol] + D-glucose [periplasm] + H2O [cytosol] => ADP [cytosol] + D-glucose [cytosol] + H+ [cytosol] + phosphate [cytosol]. D-glucose transport via ABC system, periplasmatic (EC 3.6.3.17), no gene assigned.
- D-glucose [periplasm] + Phosphoenolpyruvate [cytosol] => D-Glucose 6-phosphate [cytosol] + Pyruvate [cytosol]. D-glucose transport via PEP:Pyr PTS, periplasmatic, no gene assigned.
- L-glutamate [extracellular space] <=> L-glutamate [periplasm]. L-glutamate diffusion extracellular to periplasm, no gene assigned.
- ATP [cytosol] + L-glutamate [periplasm] + H2O [cytosol] => ADP [cytosol] + L-glutamate [cytosol] + H+ [cytosol] + phosphate [cytosol]. L-glutamate transport via ABC system, periplasmatic (EC 3.6.3.21), no gene assigned.
- L-glutamate [periplasm] + H+ [periplasm] <=> L-glutamate [cytosol] + H+ [cytosol]. L-glutamate transport via proton symport, reversible, periplasmatic, no gene assigned.
- L-glutamate [periplasm] + Sodium [periplasm] => L-glutamate [cytosol] + Sodium [cytosol]. Major Facilitator (Mfs) Tcdb:2.A.18.6.3, periplasmatic, no gene assigned.
- Glycyl-L-asparagine [extracellular space] <=> Glycyl-L-asparagine [periplasm]. Glycyl-L-asparagine diffusion extracellular to periplasm, no gene assigned.
- ATP [cytosol] + Glycyl-L-asparagine [periplasm] + H2O [cytosol] => ADP [cytosol] + Glycyl-L-asparagine [cytosol] + H+ [cytosol] + phosphate [cytosol]. Glycyl-L-asparagine transport via ABC system, periplasmatic, no gene assigned.
- Glycyl-L-aspartate [extracellular space] <=> Glycyl-L-aspartate [periplasm]. Glycyl-L-aspartate diffusion extracellular to periplasm, no gene assigned.
- ATP [cytosol] + Glycyl-L-aspartate [periplasm] + H2O [cytosol] => ADP [cytosol] + Glycyl-L-aspartate [cytosol] + H+ [cytosol] + phosphate [cytosol]. Glycyl-L-aspartate transport via ABC system, periplasmatic, no gene assigned.
- glycine betaine [extracellular space] <=> glycine betaine [periplasm]. glycine betaine diffusion extracellular to periplasm, no gene assigned.
- ATP [cytosol] + glycine betaine [periplasm] + H2O [cytosol] => ADP [cytosol] + glycine betaine [cytosol] + H+ [cytosol] + phosphate [cytosol]. Glycine betaine transport via ABC system, periplasmatic, no gene assigned.
- Glycerol 3-phosphate [extracellular space] <=> Glycerol 3-phosphate [periplasm]. Glycerol 3-phosphate diffusion extracellular to periplasm, no gene assigned.
- ATP [cytosol] + Glycerol 3-phosphate [periplasm] + H2O [cytosol] => ADP [cytosol] + Glycerol 3-phosphate [cytosol] + H+ [cytosol] + phosphate [cytosol]. sn-Glycerol 3-phosphate transport via ABC system, periplasmatic (EC 3.6.3.20), no gene assigned.
- Gly-Cys [extracellular space] <=> Gly-Cys [periplasm]. Gly-Cys diffusion extracellular to periplasm, no gene assigned.
- ATP [cytosol] + Gly-Cys [periplasm] + H2O [cytosol] => ADP [cytosol] + Gly-Cys [cytosol] + H+ [cytosol] + phosphate [cytosol]. Gly-Cys ABC transporter, periplasmatic, no gene assigned.
- Glycerol [extracellular space] <=> Glycerol [periplasm]. Glycerol diffusion extracellular to periplasm, no gene assigned.
- Glycerol [cytosol] <=> Glycerol [periplasm]. Glycerol Transport via Channel, periplasmatic, no gene assigned.
- Glycyl-L-glutamine [extracellular space] <=> Glycyl-L-glutamine [periplasm]. Glycyl-L-glutamine diffusion extracellular to periplasm, no gene assigned.
- ATP [cytosol] + Glycyl-L-glutamine [periplasm] + H2O [cytosol] => ADP [cytosol] + Glycyl-L-glutamine [cytosol] + H+ [cytosol] + phosphate [cytosol]. Glycyl-L-glutamine transport via ABC system, periplasmatic, no gene assigned.
- Glycyl-L-glutamate [extracellular space] <=> Glycyl-L-glutamate [periplasm]. Glycyl-L-glutamate diffusion extracellular to periplasm, no gene assigned.
- ATP [cytosol] + Glycyl-L-glutamate [periplasm] + H2O [cytosol] => ADP [cytosol] + Glycyl-L-glutamate [cytosol] + H+ [cytosol] + phosphate [cytosol]. Glycyl-L-glutamate transport via ABC system, periplasmatic, no gene assigned.
- Glycylleucine [extracellular space] <=> Glycylleucine [periplasm]. Glycylleucine diffusion extracellular to periplasm, no gene assigned.
- Glycylleucine [periplasm] + H+ [periplasm] => Glycylleucine [cytosol] + H+ [cytosol]. Transport of Glycylleucine by the Apical Pept1 Amino Acid Transporters, periplasmatic, no gene assigned.
- Glycyl-L-methionine [extracellular space] <=> Glycyl-L-methionine [periplasm]. Glycyl-L-methionine diffusion extracellular to periplasm, no gene assigned.
- ATP [cytosol] + Glycyl-L-methionine [periplasm] + H2O [cytosol] => ADP [cytosol] + Glycyl-L-methionine [cytosol] + H+ [cytosol] + phosphate [cytosol]. Glycyl-L-methionine transport via ABC system, periplasmatic, no gene assigned.
- Glycylphenylalanine [extracellular space] <=> Glycylphenylalanine [periplasm]. Glycylphenylalanine diffusion extracellular to periplasm, no gene assigned.
- ATP [cytosol] + Glycylphenylalanine [periplasm] + H2O [cytosol] => ADP [cytosol] + Glycylphenylalanine [cytosol] + H+ [cytosol] + phosphate [cytosol]. Glycyl-L-phenylalanine transport via ABC system, periplasmatic, no gene assigned.

Subsystem: Transport, periplasmatic